One subsystem of GCA_000024265.1 (dienerlab/2026_strain_course), a genome-scale metabolic model of an organism or community that the file does not name: 7 reactions.

reaction | equation | compartment | EC | gene rule | PMID
fumarate reductase | Fumarate + Menaquinol 8 -> Succinate + Menaquinone 8 | cytosol | 1.3.5.1 | - | -
fumarate reductase complex (i.e. FRD, involved in anaerobic respiration, repressed in aerobic respiration) | Succinate + Ubiquinone-8 -> Fumarate + Ubiquinol-8 | cytosol | 1.3.5.1 | - | -
fumarate reductase | Fumarate + 2-Demethylmenaquinol 8 -> Succinate + 2-Demethylmenaquinone 8 | cytosol | 1.3.5.1 | - | -
Succinic dehydrogenase | Succinate + Ubiquinone-6 -> Fumarate + Ubiquinol-6 | cytosol | 1.3.5.1 | - | -
fumarate reductase | Fumarate + Menaquinol6 -> Succinate + Menaquinone6 | cytosol | 1.3.5.1 | - | -
succinate dehydrogenase (menaquinol 7:0 proton) | Fumarate [cytosol] + mql7 [extracellular space] <-> Succinate [cytosol] + Menaquinone 7 [extracellular space] | several | 1.3.5.1 | - | -
succinate dehydrogenase (methylmenaquinol 7: 0proton) | Fumarate [cytosol] + methymenaquinol 7 [extracellular space] -> Succinate [cytosol] + methylmenaquinone 7 [extracellular space] | several | 1.3.5.1 | - | -

Subsystem: succinate to cytochrome bo oxidase electron transfer